A KEGG organism pathway
Organism: Anopheles nili (Eukaryotes > Animals > Insects > Diptera)
Genes are placed on KEGG's reference pathway by orthology. The organism may not use every step.
Only part of this genome's gene assignments is listed here.

Reaction sequence 1
1. D-Fructose 6-phosphate => D-Glucosamine 6-phosphate. L-Glutamine + D-Fructose 6-phosphate <=> L-Glutamate + D-Glucosamine 6-phosphate (R00768, EC 2.6.1.16). Catalysed by glutamine---fructose-6-phosphate transaminase (isomerizing): 128721291.
2. D-Glucosamine 6-phosphate => N-Acetyl-D-glucosamine 6-phosphate. Acetyl-CoA + D-Glucosamine 6-phosphate <=> CoA + N-Acetyl-D-glucosamine 6-phosphate (R02058, EC 2.3.1.4). Catalysed by glucosamine-phosphate N-acetyltransferase: Gnpnat (128728275).
3. N-Acetyl-D-glucosamine 6-phosphate <=> N-Acetyl-alpha-D-glucosamine 1-phosphate (R08193, EC 5.4.2.3). Catalysed by phosphoacetylglucosamine mutase: nst (128723124).
4. N-Acetyl-alpha-D-glucosamine 1-phosphate => UDP-N-acetyl-alpha-D-glucosamine. UTP + N-Acetyl-alpha-D-glucosamine 1-phosphate <=> Diphosphate + UDP-N-acetyl-alpha-D-glucosamine (R00416, EC 2.7.7.23). Catalysed by UDP-N-acetylglucosamine/UDP-N-acetylgalactosamine diphosphorylase: mmy (128722870).

Reaction sequence 2
1. alpha-D-Glucose => alpha-D-Glucose 6-phosphate. ATP + alpha-D-Glucose <=> ADP + alpha-D-Glucose 6-phosphate (R01786, EC 2.7.1.1). Catalysed by hexokinase: Hex-A (128720651).
2. alpha-D-Glucose 6-phosphate => D-Glucose 1-phosphate. D-Glucose 1-phosphate <=> alpha-D-Glucose 6-phosphate (R00959, EC 5.4.2.2). Catalysed by phosphoglucomutase: Pgm1 (128727538).
3. D-Glucose 1-phosphate => UDP-glucose. UTP + D-Glucose 1-phosphate <=> Diphosphate + UDP-glucose (R00289, EC 2.7.7.9). Catalysed by UTP--glucose-1-phosphate uridylyltransferase: UGP (128730481).

Reaction sequence 3
1. GDP-mannose => GDP-4-dehydro-6-deoxy-D-mannose. GDP-mannose <=> GDP-4-dehydro-6-deoxy-D-mannose + H2O (R00888, EC 4.2.1.47). Catalysed by GDPmannose 4,6-dehydratase: Gmd (128725285).
2. GDP-4-dehydro-6-deoxy-D-mannose => GDP-L-fucose. GDP-L-fucose + NADP+ <=> GDP-4-dehydro-6-deoxy-D-mannose + NADPH + H+ (R05692, EC 1.1.1.271). Catalysed by GDP-L-fucose synthase: Gmer (128725469).

Reaction sequence 4 (genes listed for only part of it)
1. D-Mannose => D-Mannose 6-phosphate. ATP + D-Mannose <=> ADP + D-Mannose 6-phosphate (R01326, EC 2.7.1.1). Catalysed by hexokinase: Hex-A.
2. D-Mannose 6-phosphate <=> D-Mannose 1-phosphate (R01818, EC 5.4.2.8). Catalysed by phosphomannomutase: Pmm2 (128730325).
3. D-Mannose 1-phosphate => GDP-mannose. Reaction R00885.

Reaction sequence 5 (genes listed for only part of it)
1. UDP-glucose => UDP-glucuronate. UDP-glucose + H2O + 2 NAD+ <=> UDP-glucuronate + 2 NADH + 2 H+ (R00286, EC 1.1.1.22). Catalysed by UDPglucose 6-dehydrogenase: sgl (128725709).
2. UDP-glucuronate => UDP-D-xylose. UDP-glucuronate <=> UDP-D-xylose + CO2 (R01384, EC 4.1.1.35). Catalysed by UDP-glucuronate decarboxylase: Uxs (128722030).
3. UDP-D-xylose <=> UDP-L-arabinose. Reaction R01473.

Further reactions
* N-Acetylneuraminate 9-phosphate => N-Acetylneuraminate. N-Acetylneuraminate 9-phosphate + H2O <=> N-Acetylneuraminate + Orthophosphate (R01805, EC 3.1.3.29). Catalysed by N-acylneuraminate-9-phosphatase: 128722167.
* N-Acetyl-alpha-D-galactosamine 1-phosphate => UDP-N-acetyl-D-galactosamine. UTP + N-Acetyl-alpha-D-galactosamine 1-phosphate <=> Diphosphate + UDP-N-acetyl-D-galactosamine (R10183, EC 2.7.7.83). Catalysed by UDP-N-acetylglucosamine/UDP-N-acetylgalactosamine diphosphorylase: mmy.
* myo-Inositol => D-Glucuronate. myo-Inositol + Oxygen <=> D-Glucuronate + H2O (R01184, EC 1.13.99.1). Catalysed by inositol oxygenase: 128721140.
* alpha-D-Galactose => alpha-D-Galactose 1-phosphate. ATP + alpha-D-Galactose <=> ADP + alpha-D-Galactose 1-phosphate (R01092, EC 2.7.1.6). Catalysed by galactokinase: 128730475.
* alpha-D-Glucose 6-phosphate <=> D-Fructose 6-phosphate (R13199, EC 5.3.1.9). Catalysed by glucose-6-phosphate isomerase: Pgi (128720022).
* D-Fructose => D-Fructose 6-phosphate. ATP + D-Fructose <=> ADP + D-Fructose 6-phosphate (R00760, EC 2.7.1.1). Catalysed by hexokinase: Hex-A.
* D-Glucosamine => D-Glucosamine 6-phosphate. ATP + D-Glucosamine <=> ADP + D-Glucosamine 6-phosphate (R01961, EC 2.7.1.1). Catalysed by hexokinase: Hex-A.

Name of this pathway: Biosynthesis of nucleotide sugars - Anopheles nili
KEGG pathway anil01250
Class: Pathway map

Modules complete in this genome
* UDP-Glc biosynthesis, Glc => UDP-Glc (M00549)
* UDP-Gal biosynthesis, Gal => UDP-Gal (M00554)
* UDP-GlcNAc biosynthesis, eukaryotes, Fru-6P => UDP-GlcNAc (M00892)
* GDP-L-Fuc biosynthesis, GDP-Man => GDP-L-Fuc (M01016)
* GDP-Man biosynthesis, Man => GDP-Man (M01015)
